Pentose phosphate pathway in Lapidilactobacillus dextrinicus DSM 20335
Subsystem of Lactobacillus dextrinicus DSM 20335 (Tjmoutinho/Lactobacillus), a genome-scale metabolic model of Lapidilactobacillus dextrinicus DSM 20335. It holds 16 reactions and 17 genes.
The model file names no subsystems; reactions are grouped by the subsystem or pathway that their identifiers have in BiGG, VMH, KEGG or MetaCyc, so a group may be only a fragment of its pathway.

1. beta-D-Glucose:NAD+ 1-oxoreductase, EC 1.1.1.118, 1.1.1.47
   NAD + beta-D-Glucose <-> NADH + H+ + Gluconolactone  (cytosol)
   Genes: 1423738_._3_._peg_._294 or 1423738_._3_._peg_._294

2. beta-D-Glucose:NADP+ 1-oxoreductase, EC 1.1.1.119, 1.1.1.47
   NADP + beta-D-Glucose <-> NADPH + H+ + Gluconolactone  (cytosol)
   Genes: 1423738_._3_._peg_._294 or 1423738_._3_._peg_._294

3. ATP:D-ribose 5-phosphotransferase, EC 2.7.1.15
   ATP + D-Ribose <-> ADP + H+ + ribose-5-phosphate  (cytosol)
   Genes: 1423738_._3_._peg_._1072

4. ATP:D-ribose-5-phosphate diphosphotransferase, EC 2.7.6.1
   ATP + ribose-5-phosphate <-> AMP + H+ + PRPP  (cytosol)
   Genes: 1423738_._3_._peg_._100 or 1423738_._3_._peg_._490

5. D-Ribose 1,5-phosphomutase, EC 5.4.2.2, 5.4.2.7
   Ribose 1-phosphate <-> ribose-5-phosphate  (cytosol)
   Genes: 1423738_._3_._peg_._454 or 1423738_._3_._peg_._110

6. ATP:2-dehydro-3-deoxy-D-gluconate 6-phosphotransferase, EC 2.7.1.178, 2.7.1.45
   ATP + 2-keto-3-deoxygluconate <-> ADP + H+ + 2-Keto-3-deoxy-6-phosphogluconate  (cytosol)
   Genes: 1423738_._3_._peg_._778

7. 2-Deoxy-D-ribose 1-phosphate 1,5-phosphomutase, EC 5.4.2.7
   deoxyribose-1-phosphate <-> deoxyribose-5-phosphate  (cytosol)
   Genes: 1423738_._3_._peg_._454

8. 2-deoxy-D-ribose-5-phosphate acetaldehyde-lyase (D-glyceraldehyde-3-phosphate-forming), EC 4.1.2.4
   deoxyribose-5-phosphate <-> Acetaldehyde + Glyceraldehyde3-phosphate  (cytosol)
   Genes: 1423738_._3_._peg_._455

9. sedoheptulose-7-phosphate:D-glyceraldehyde-3-phosphate glyceronetransferase, EC 2.2.1.2
   Glyceraldehyde3-phosphate + Sedoheptulose7-phosphate <-> D-fructose-6-phosphate + D-Erythrose4-phosphate  (cytosol)
   Genes: 1423738_._3_._peg_._816

10. Deoxyribokinase, EC 2.7.1.15
   ADP + H+ + deoxyribose-5-phosphate <-> ATP + Thyminose  (cytosol)
   Genes: 1423738_._3_._peg_._1072

11. ATP:D-Gluconate 6-phosphotransferase, EC 2.7.1.12
   ATP + GLCN <-> ADP + H+ + 6-Phospho-D-gluconate  (cytosol)
   Genes: (1423738_._3_._peg_._676 or 1423738_._3_._peg_._725) or (1423738_._3_._peg_._676 or 1423738_._3_._peg_._725)

12. 6-Phospho-D-gluconate:NADP+ 2-oxidoreductase (decarboxylating), EC 1.1.1.351, 1.1.1.44
   NADP + 6-Phospho-D-gluconate -> NADPH + CO2 + D-Ribulose5-phosphate  (cytosol)
   Genes: 1423738_._3_._peg_._1225 or 1423738_._3_._peg_._675

13. D-Ribulose-5-phosphate 3-epimerase, EC 5.1.3.1
   D-Ribulose5-phosphate <-> D-Xylulose5-phosphate  (cytosol)
   Genes: 1423738_._3_._peg_._1073

14. D-Xylulose 5-phosphate D-glyceraldehyde-3-phosphate-lyase (adding phosphate; acetyl-phosphate-forming), EC 4.1.2.22, 4.1.2.9
   Phosphate + D-Xylulose5-phosphate -> H2O + Glyceraldehyde3-phosphate + Acetylphosphate  (cytosol)
   Genes: 1423738_._3_._peg_._1074

15. beta-D-Glucose-6-phosphate:NADP+ 1-oxoreductase, EC 1.1.1.49
   NADP + beta-D-Glucose 6-phosphate <-> NADPH + H+ + 6-phospho-D-glucono-1-5-lactone  (cytosol)
   Genes: 1423738_._3_._peg_._1275

16. 6-Phospho-D-glucono-1,5-lactone lactonohydrolase, EC 3.1.1.31
   H2O + 6-phospho-D-glucono-1-5-lactone -> H+ + 6-Phospho-D-gluconate  (cytosol)
   Genes: 1423738_._3_._peg_._526